Alternate Carbon source in an organism or community that the file does not name
Subsystem of SRR9220338.asm1 (Gibbons-Lab/2021_microbiome_course_data), a genome-scale metabolic model of an organism or community that the file does not name. It holds 3 reactions and 4 genes.
The model file names no subsystems; reactions are grouped by the subsystem or pathway that their identifiers have in BiGG, VMH, KEGG or MetaCyc, so a group may be only a fragment of its pathway.

1. D Galactosamine transport via PEPPyr  periplasm
   D Galactosamine C6H13NO5 [periplasm] + Phosphoenolpyruvate [cytosol] → D Galactosamine 6 phosphate C6H14NO8P [cytosol] + Pyruvate [cytosol]
   Genes: k141_202_38 and k141_93_77 and k141_93_78

2. N Acetyl D Galactosamine 6 phosphate isomerase, EC 5.3.1.-
   D Galactosamine 6 phosphate C6H14NO8P + H2O → Ammonium + D-Tagatose 6-phosphate  (cytosol)
   Genes: k141_93_76

3. Raffinose hydrolase, EC 3.2.1.26
   H2O + Raffinose → D-Fructose + Melibiose  (periplasm)